2013777.0 (lanl/friendlyNets): One carbon pool by folate
Organism: Firmicutes bacterium HGW-Firmicutes-16
10 reactions and 8 genes.
The model file names no subsystems; reactions are grouped by the subsystem or pathway that their identifiers have in BiGG, VMH, KEGG or MetaCyc, so a group may be only a fragment of its pathway.

- 5-Methyltetrahydrofolate + NADP <=> 5-10-Methylenetetrahydrofolate + NADPH + H+ in the cytosol. 5-methyltetrahydrofolate:NADP+ oxidoreductase (EC 1.5.1.20), encoded by PKM72167.1.
- NADP + 5-10-Methylenetetrahydrofolate <=> 5-10-Methenyltetrahydrofolate + NADPH in the cytosol. 5,10-methylenetetrahydrofolate:NADP+ oxidoreductase (EC 1.5.1.5), encoded by PKM74193.1.
- H2O + 5-10-Methenyltetrahydrofolate <=> H+ + 10-Formyltetrahydrofolate in the cytosol. 5,10-Methenyltetrahydrofolate 5-hydrolase(decyclizing) (EC 3.5.4.9), encoded by PKM74193.1.
- NH3 + 5-10-Methenyltetrahydrofolate => 5-Formiminotetrahydrofolate + 2 H+ in the cytosol. 5-Formiminotetrahydrofolate ammonia-lyase (cyclizing) (EC 4.3.1.4), encoded by PKM74192.1.
- N-Formyl-GAR + 2 H+ + Tetrahydrofolate <=> GAR + H2O + 5-10-Methenyltetrahydrofolate in the cytosol. rxn03005 (EC 2.1.2.2), encoded by PKM74348.1 or PKM74047.1.
- H2O + 5-10-Methenyltetrahydrofolate <=> H+ + 5-Formyltetrahydrofolate in the cytosol. S-Aminomethyldihydrolipoylprotein:(6S)-tetrahydrofolate aminomethyltransferase (ammonia-forming) (EC 2.1.2.10), encoded by PKM73409.1.
- 5-Formyltetrahydrofolate + ATP => ADP + Phosphate + 5-10-Methenyltetrahydrofolate in the cytosol. 5-Formyltetrahydrofolate cyclo-ligase (ADP-forming) (EC 6.3.3.2), encoded by PKM72135.1.
- Folate + NADPH + H+ => NADP + Dihydrofolate in the cytosol. Dihydrofolate:NADP+ oxidoreductase (EC 1.5.1.3), no gene assigned.
- NADPH + H+ + Dihydrofolate => NADP + Tetrahydrofolate in the cytosol. 5,6,7,8-Tetrahydrofolate:NADP+ oxidoreductase (EC 1.5.1.3), no gene assigned.
- ATP + Formate + Tetrahydrofolate => ADP + Phosphate + 10-Formyltetrahydrofolate in the cytosol. Formate:tetrahydrofolate ligase (ADP-forming) (EC 6.3.4.3), encoded by PKM73250.1.